One subsystem of AGORA2 Escherichia coli KTE219, a genome-scale metabolic model of Escherichia coli KTE219, version 2.01: 1133 reactions (part 1 of 6).

reaction | equation | compartment | EC | gene rule | PMID
1,5-Diaminopentane diffusion extracellular to periplasm | 1,5-Diaminopentane [extracellular space] <=> 1,5-Diaminopentane [periplasm] | several | - | - | -
Lysine/Cadaverine antiporter, periplasmatic | 1,5-Diaminopentane [cytosol] + proton [periplasm] + L-lysine [periplasm] <=> 1,5-Diaminopentane [periplasm] + proton [cytosol] + L-lysine [cytosol] | several | - | - | -
L-lysine reversible transport via proton symport, periplasmatic | proton [periplasm] + L-lysine [periplasm] <=> proton [cytosol] + L-lysine [cytosol] | several | - | - | -
L-lysine transport out via proton antiport (cytoplasm to extracellular), periplasmatic | proton [periplasm] + L-lysine [cytosol] => proton [cytosol] + L-lysine [periplasm] | several | - | - | -
L-lysine diffusion extracellular to periplasm | L-lysine [extracellular space] <=> L-lysine [periplasm] | several | - | - | -
1,5-Diaminopentane (cadaverine) export, periplasmatic | 1,5-Diaminopentane [cytosol] => 1,5-Diaminopentane [periplasm] | several | - | - | -
1-hydroxy S-ibuprofen-glucuronide diffusion extracellular to periplasm | 1-hydroxy S-ibuprofen-glucuronide [extracellular space] <=> 1-hydroxy S-ibuprofen-glucuronide [periplasm] | several | - | - | -
Glucuronate transport in via proton symport (in),1-hydroxy S-ibuprofen-glucuronide, periplasmatic | 1-hydroxy S-ibuprofen-glucuronide [periplasm] + proton [periplasm] => 1-hydroxy S-ibuprofen-glucuronide [cytosol] + proton [cytosol] | several | - | - | -
beta-glucuronidase reaction product export,1-hydroxy S-ibuprofen, periplasmatic | 1-hydroxy S-ibuprofen [cytosol] => 1-hydroxy S-ibuprofen [periplasm] | several | - | - | -
1-hydroxy S-ibuprofen diffusion extracellular to periplasm | 1-hydroxy S-ibuprofen [extracellular space] <=> 1-hydroxy S-ibuprofen [periplasm] | several | - | - | -
1-OH-midazolam-glucuronide diffusion extracellular to periplasm | 1-OH-midazolam-glucuronide [extracellular space] <=> 1-OH-midazolam-glucuronide [periplasm] | several | - | - | -
Glucuronate transport in via proton symport 1-OH-midazolam-glucuronide, periplasmatic | 1-OH-midazolam-glucuronide [periplasm] + proton [periplasm] => 1-OH-midazolam-glucuronide [cytosol] + proton [cytosol] | several | - | - | -
beta-glucuronidase reaction product export 1-OH-midazolam, periplasmatic | 1-OH-midazolam [cytosol] => 1-OH-midazolam [periplasm] | several | - | - | -
1-OH-midazolam diffusion extracellular to periplasm | 1-OH-midazolam [extracellular space] <=> 1-OH-midazolam [periplasm] | several | - | - | -
2-Dehydro-3-deoxy-D-gluconate diffusion extracellular to periplasm | 2-Dehydro-3-deoxy-D-gluconate [extracellular space] <=> 2-Dehydro-3-deoxy-D-gluconate [periplasm] | several | - | - | -
2-dehydro-3-deoxy-D-gluconate transport via proton symport, reversible, periplasmatic | 2-Dehydro-3-deoxy-D-gluconate [periplasm] + proton [periplasm] <=> 2-Dehydro-3-deoxy-D-gluconate [cytosol] + proton [cytosol] | several | - | - | -
2-Demethylmenaquinone 8 diffusion extracellular to periplasm | 2-Demethylmenaquinone 8 [extracellular space] <=> 2-Demethylmenaquinone 8 [periplasm] | several | - | - | -
2-Demethylmenaquinone 8 uptake via ABC transporter, periplasmatic | 2-Demethylmenaquinone 8 [periplasm] + ATP [cytosol] + Water [cytosol] => 2-Demethylmenaquinone 8 [cytosol] + ADP [cytosol] + proton [cytosol] + hydrogenphosphate [cytosol] | several | - | - | -
2-hydroxy-atorvastatin-acyl-glucuronide diffusion extracellular to periplasm | 2-hydroxy-atorvastatin-acyl-glucuronide [extracellular space] <=> 2-hydroxy-atorvastatin-acyl-glucuronide [periplasm] | several | - | - | -
Glucuronate transport in via proton symport 2-hydroxy-atorvastatin-acyl-glucuronide, periplasmatic | 2-hydroxy-atorvastatin-acyl-glucuronide [periplasm] + proton [periplasm] => 2-hydroxy-atorvastatin-acyl-glucuronide [cytosol] + proton [cytosol] | several | - | - | -
beta-glucuronidase reaction product export 2-hydroxy-atorvastatin-acid / ortho-hydroxy-atorvastatin acid, periplasmatic | 2-hydroxy-atorvastatin-acid / ortho-hydroxy-atorvastatin acid [cytosol] => 2-hydroxy-atorvastatin-acid / ortho-hydroxy-atorvastatin acid [periplasm] | several | - | - | -
2-hydroxy-atorvastatin-acid / ortho-hydroxy-atorvastatin acid diffusion extracellular to periplasm | 2-hydroxy-atorvastatin-acid / ortho-hydroxy-atorvastatin acid [extracellular space] <=> 2-hydroxy-atorvastatin-acid / ortho-hydroxy-atorvastatin acid [periplasm] | several | - | - | -
2-hydroxy-atorvastatin-lactone-glucuronide diffusion extracellular to periplasm | 2-hydroxy-atorvastatin-lactone-glucuronide [extracellular space] <=> 2-hydroxy-atorvastatin-lactone-glucuronide [periplasm] | several | - | - | -
Glucuronate transport in via proton symport 2-hydroxy-atorvastatin-lactone-glucuronide, periplasmatic | 2-hydroxy-atorvastatin-lactone-glucuronide [periplasm] + proton [periplasm] => 2-hydroxy-atorvastatin-lactone-glucuronide [cytosol] + proton [cytosol] | several | - | - | -
beta-glucuronidase reaction product export 2-hydroxy-atorvastatin-lactone / ortho-hydroxy-atorvastatin lactone, periplasmatic | 2-hydroxy-atorvastatin-lactone / ortho-hydroxy-atorvastatin lactone [cytosol] => 2-hydroxy-atorvastatin-lactone / ortho-hydroxy-atorvastatin lactone [periplasm] | several | - | - | -
2-hydroxy-atorvastatin-lactone / ortho-hydroxy-atorvastatin lactone diffusion extracellular to periplasm | 2-hydroxy-atorvastatin-lactone / ortho-hydroxy-atorvastatin lactone [extracellular space] <=> 2-hydroxy-atorvastatin-lactone / ortho-hydroxy-atorvastatin lactone [periplasm] | several | - | - | -
2-hydroxy S-ibuprofen-glucuronide diffusion extracellular to periplasm | 2-hydroxy S-ibuprofen-glucuronide [extracellular space] <=> 2-hydroxy S-ibuprofen-glucuronide [periplasm] | several | - | - | -
Glucuronate transport in via proton symport (in),2-hydroxy S-ibuprofen-glucuronide, periplasmatic | 2-hydroxy S-ibuprofen-glucuronide [periplasm] + proton [periplasm] => 2-hydroxy S-ibuprofen-glucuronide [cytosol] + proton [cytosol] | several | - | - | -
beta-glucuronidase reaction product export,2-hydroxy-S-ibuprofen, periplasmatic | 2-hydroxy-S-ibuprofen [cytosol] => 2-hydroxy-S-ibuprofen [periplasm] | several | - | - | -
2-hydroxy-S-ibuprofen diffusion extracellular to periplasm | 2-hydroxy-S-ibuprofen [extracellular space] <=> 2-hydroxy-S-ibuprofen [periplasm] | several | - | - | -
2-Oxobutanoate diffusion extracellular to periplasm | 2-Oxobutanoate [extracellular space] <=> 2-Oxobutanoate [periplasm] | several | - | - | -
2-Oxobutanoate transport via proton symport, reversible, periplasmatic | 2-Oxobutanoate [periplasm] + proton [periplasm] <=> 2-Oxobutanoate [cytosol] + proton [cytosol] | several | - | - | -
2-Hydroxy Carbamazepine Glucuronide diffusion extracellular to periplasm | 2-Hydroxy Carbamazepine Glucuronide [extracellular space] <=> 2-Hydroxy Carbamazepine Glucuronide [periplasm] | several | - | - | -
Glucuronate transport in via proton symport 2-Hydroxy Carbamazepine Glucuronide, periplasmatic | 2-Hydroxy Carbamazepine Glucuronide [periplasm] + proton [periplasm] => 2-Hydroxy Carbamazepine Glucuronide [cytosol] + proton [cytosol] | several | - | - | -
beta-glucuronidase reaction product export 2-Hydroxycarbamazepine, periplasmatic | 2-Hydroxycarbamazepine [cytosol] => 2-Hydroxycarbamazepine [periplasm] | several | - | - | -
2-Hydroxycarbamazepine diffusion extracellular to periplasm | 2-Hydroxycarbamazepine [extracellular space] <=> 2-Hydroxycarbamazepine [periplasm] | several | - | - | -
2-Hydroxymetronidazole Glucuronide diffusion extracellular to periplasm | 2-Hydroxymetronidazole Glucuronide [extracellular space] <=> 2-Hydroxymetronidazole Glucuronide [periplasm] | several | - | - | -
Glucuronate transport in via proton symport 2-Hydroxymetronidazole Glucuronide, periplasmatic | 2-Hydroxymetronidazole Glucuronide [periplasm] + proton [periplasm] => 2-Hydroxymetronidazole Glucuronide [cytosol] + proton [cytosol] | several | - | - | -
beta-glucuronidase reaction product export 2-Hydroxymetronidazole, periplasmatic | 2-Hydroxymetronidazole [cytosol] => 2-Hydroxymetronidazole [periplasm] | several | - | - | -
2-Hydroxymetronidazole diffusion extracellular to periplasm | 2-Hydroxymetronidazole [extracellular space] <=> 2-Hydroxymetronidazole [periplasm] | several | - | - | -
3-hydroxy S-ibuprofen-glucuronide diffusion extracellular to periplasm | 3-hydroxy S-ibuprofen-glucuronide [extracellular space] <=> 3-hydroxy S-ibuprofen-glucuronide [periplasm] | several | - | - | -
Glucuronate transport in via proton symport (in),3-hydroxy S-ibuprofen-glucuronide, periplasmatic | 3-hydroxy S-ibuprofen-glucuronide [periplasm] + proton [periplasm] => 3-hydroxy S-ibuprofen-glucuronide [cytosol] + proton [cytosol] | several | - | - | -
beta-glucuronidase reaction product export,3-hydroxy S-ibuprofen, periplasmatic | 3-hydroxy S-ibuprofen [cytosol] => 3-hydroxy S-ibuprofen [periplasm] | several | - | - | -
3-hydroxy S-ibuprofen diffusion extracellular to periplasm | 3-hydroxy S-ibuprofen [extracellular space] <=> 3-hydroxy S-ibuprofen [periplasm] | several | - | - | -
beta-glucuronidase reaction product export 3-methoxy-acetaminophen, periplasmatic | 3-methoxy-acetaminophen [cytosol] => 3-methoxy-acetaminophen [periplasm] | several | - | - | -
3-methoxy-acetaminophen diffusion extracellular to periplasm | 3-methoxy-acetaminophen [extracellular space] <=> 3-methoxy-acetaminophen [periplasm] | several | - | - | -
3-Hydroxy Carbamazepine Glucuronide diffusion extracellular to periplasm | 3-Hydroxy Carbamazepine Glucuronide [extracellular space] <=> 3-Hydroxy Carbamazepine Glucuronide [periplasm] | several | - | - | -
Glucuronate transport in via proton symport 3-Hydroxy Carbamazepine Glucuronide, periplasmatic | 3-Hydroxy Carbamazepine Glucuronide [periplasm] + proton [periplasm] => 3-Hydroxy Carbamazepine Glucuronide [cytosol] + proton [cytosol] | several | - | - | -
beta-glucuronidase reaction product export 3-Hydroxycarbamazepine, periplasmatic | 3-Hydroxycarbamazepine [cytosol] => 3-Hydroxycarbamazepine [periplasm] | several | - | - | -
3-Hydroxycarbamazepine diffusion extracellular to periplasm | 3-Hydroxycarbamazepine [extracellular space] <=> 3-Hydroxycarbamazepine [periplasm] | several | - | - | -
3-Hydroxydesloratadine Glucuronide diffusion extracellular to periplasm | 3-Hydroxydesloratadine Glucuronide [extracellular space] <=> 3-Hydroxydesloratadine Glucuronide [periplasm] | several | - | - | -
Glucuronate transport in via proton symport 3-Hydroxydesloratadine Glucuronide, periplasmatic | 3-Hydroxydesloratadine Glucuronide [periplasm] + proton [periplasm] => 3-Hydroxydesloratadine Glucuronide [cytosol] + proton [cytosol] | several | - | - | -
beta-glucuronidase reaction product export 3-Hydroxydesloratadine, periplasmatic | 3-Hydroxydesloratadine [cytosol] => 3-Hydroxydesloratadine [periplasm] | several | - | - | -
3-Hydroxydesloratadine diffusion extracellular to periplasm | 3-Hydroxydesloratadine [extracellular space] <=> 3-Hydroxydesloratadine [periplasm] | several | - | - | -
3-Hydroxy N-Desethylamiodarone Glucuronide (3-Hydroxy_MDEA_Glc) (M15) diffusion extracellular to periplasm | 3-Hydroxy N-Desethylamiodarone Glucuronide (3-Hydroxy_MDEA_Glc) (M15) [extracellular space] <=> 3-Hydroxy N-Desethylamiodarone Glucuronide (3-Hydroxy_MDEA_Glc) (M15) [periplasm] | several | - | - | -
Glucuronate transport in via proton symport 3-Hydroxy N-Desethylamiodarone Glucuronide (3-Hydroxy_MDEA_Glc) (M15), periplasmatic | 3-Hydroxy N-Desethylamiodarone Glucuronide (3-Hydroxy_MDEA_Glc) (M15) [periplasm] + proton [periplasm] => 3-Hydroxy N-Desethylamiodarone Glucuronide (3-Hydroxy_MDEA_Glc) (M15) [cytosol] + proton [cytosol] | several | - | - | -
beta-glucuronidase reaction product export 3-Hydroxy N-Desethylamiodarone (3-Hydroxy_MDEA) (M8), periplasmatic | 3-Hydroxy N-Desethylamiodarone (3-Hydroxy_MDEA) (M8) [cytosol] => 3-Hydroxy N-Desethylamiodarone (3-Hydroxy_MDEA) (M8) [periplasm] | several | - | - | -
3-Hydroxy N-Desethylamiodarone (3-Hydroxy_MDEA) (M8) diffusion extracellular to periplasm | 3-Hydroxy N-Desethylamiodarone (3-Hydroxy_MDEA) (M8) [extracellular space] <=> 3-Hydroxy N-Desethylamiodarone (3-Hydroxy_MDEA) (M8) [periplasm] | several | - | - | -
3-Hydroxymorphinan O-Glucuronide diffusion extracellular to periplasm | 3-Hydroxymorphinan O-Glucuronide [extracellular space] <=> 3-Hydroxymorphinan O-Glucuronide [periplasm] | several | - | - | -
Glucuronate transport in via proton symport 3-Hydroxymorphinan O-Glucuronide, periplasmatic | 3-Hydroxymorphinan O-Glucuronide [periplasm] + proton [periplasm] => 3-Hydroxymorphinan O-Glucuronide [cytosol] + proton [cytosol] | several | - | - | -
beta-glucuronidase reaction product export 3-Hydroxymorphinan, periplasmatic | 3-Hydroxymorphinan [cytosol] => 3-Hydroxymorphinan [periplasm] | several | - | - | -
3-Hydroxymorphinan diffusion extracellular to periplasm | 3-Hydroxymorphinan [extracellular space] <=> 3-Hydroxymorphinan [periplasm] | several | - | - | -
4-Aminobutanoate diffusion extracellular to periplasm | 4-Aminobutanoate [extracellular space] <=> 4-Aminobutanoate [periplasm] | several | - | - | -
4-aminobutyrate reversible transport in via proton symport, irreversible, periplasmatic | 4-Aminobutanoate [periplasm] + proton [periplasm] => 4-Aminobutanoate [cytosol] + proton [cytosol] | several | - | - | -
4-aminobutyrate/glutamate antiport, periplasmatic | 4-Aminobutanoate [cytosol] + L-glutamate [periplasm] <=> 4-Aminobutanoate [periplasm] + L-glutamate [cytosol] | several | - | - | -
4-Aminobenzoate diffusion extracellular to periplasm | 4-Aminobenzoate [extracellular space] <=> 4-Aminobenzoate [periplasm] | several | - | - | -
4-aminobenzoic acid transport via proton symport, periplasmatic | 4-Aminobenzoate [periplasm] + proton [periplasm] => 4-Aminobenzoate [cytosol] + proton [cytosol] | several | - | - | -
4-Dehydroxytempol 1-O-Glucuronide diffusion extracellular to periplasm | 4-Dehydroxytempol 1-O-Glucuronide [extracellular space] <=> 4-Dehydroxytempol 1-O-Glucuronide [periplasm] | several | - | - | -
Glucuronate transport in via proton symport 4-Dehydroxytempol 1-O-Glucuronide, periplasmatic | 4-Dehydroxytempol 1-O-Glucuronide [periplasm] + proton [periplasm] => 4-Dehydroxytempol 1-O-Glucuronide [cytosol] + proton [cytosol] | several | - | - | -
beta-glucuronidase reaction product export 4-Dehydroxytempol, periplasmatic | 4-Dehydroxytempol [cytosol] => 4-Dehydroxytempol [periplasm] | several | - | - | -
4-Dehydroxytempol diffusion extracellular to periplasm | 4-Dehydroxytempol [extracellular space] <=> 4-Dehydroxytempol [periplasm] | several | - | - | -
4-OH-midazolam-glucuronide diffusion extracellular to periplasm | 4-OH-midazolam-glucuronide [extracellular space] <=> 4-OH-midazolam-glucuronide [periplasm] | several | - | - | -
Glucuronate transport in via proton symport 4-OH-midazolam-glucuronide, periplasmatic | 4-OH-midazolam-glucuronide [periplasm] + proton [periplasm] => 4-OH-midazolam-glucuronide [cytosol] + proton [cytosol] | several | - | - | -
beta-glucuronidase reaction product export 4-OH-midazolam, periplasmatic | 4-OH-midazolam [cytosol] => 4-OH-midazolam [periplasm] | several | - | - | -
4-OH-midazolam diffusion extracellular to periplasm | 4-OH-midazolam [extracellular space] <=> 4-OH-midazolam [periplasm] | several | - | - | -
4-Hydroxydiclofenac Glucuronide diffusion extracellular to periplasm | 4-Hydroxydiclofenac Glucuronide [extracellular space] <=> 4-Hydroxydiclofenac Glucuronide [periplasm] | several | - | - | -
Glucuronate transport in via proton symport 4-Hydroxydiclofenac Glucuronide, periplasmatic | 4-Hydroxydiclofenac Glucuronide [periplasm] + proton [periplasm] => 4-Hydroxydiclofenac Glucuronide [cytosol] + proton [cytosol] | several | - | - | -
beta-glucuronidase reaction product export 4-Hydroxydiclofenac, periplasmatic | 4-Hydroxydiclofenac [cytosol] => 4-Hydroxydiclofenac [periplasm] | several | - | - | -
4-Hydroxydiclofenac diffusion extracellular to periplasm | 4-Hydroxydiclofenac [extracellular space] <=> 4-Hydroxydiclofenac [periplasm] | several | - | - | -
4-Hydroxybenzyl Ketoprofen Glucuronide diffusion extracellular to periplasm | 4-Hydroxybenzyl Ketoprofen Glucuronide [extracellular space] <=> 4-Hydroxybenzyl Ketoprofen Glucuronide [periplasm] | several | - | - | -
Glucuronate transport in via proton symport 4-Hydroxybenzyl Ketoprofen Glucuronide, periplasmatic | 4-Hydroxybenzyl Ketoprofen Glucuronide [periplasm] + proton [periplasm] => 4-Hydroxybenzyl Ketoprofen Glucuronide [cytosol] + proton [cytosol] | several | - | - | -
beta-glucuronidase reaction product export 4-Hydroxybenzyl Ketoprofen, periplasmatic | 4-Hydroxybenzyl Ketoprofen [cytosol] => 4-Hydroxybenzyl Ketoprofen [periplasm] | several | - | - | -
4-Hydroxybenzyl Ketoprofen diffusion extracellular to periplasm | 4-Hydroxybenzyl Ketoprofen [extracellular space] <=> 4-Hydroxybenzyl Ketoprofen [periplasm] | several | - | - | -
4-Hydroxy Levamisole Glucuronide diffusion extracellular to periplasm | 4-Hydroxy Levamisole Glucuronide [extracellular space] <=> 4-Hydroxy Levamisole Glucuronide [periplasm] | several | - | - | -
Glucuronate transport in via proton symport 4-Hydroxy Levamisole Glucuronide, periplasmatic | 4-Hydroxy Levamisole Glucuronide [periplasm] + proton [periplasm] => 4-Hydroxy Levamisole Glucuronide [cytosol] + proton [cytosol] | several | - | - | -
beta-glucuronidase reaction product export 4-Hydroxy Levamisole (M1), periplasmatic | 4-Hydroxy Levamisole (M1) [cytosol] => 4-Hydroxy Levamisole (M1) [periplasm] | several | - | - | -
4-Hydroxy Levamisole (M1) diffusion extracellular to periplasm | 4-Hydroxy Levamisole (M1) [extracellular space] <=> 4-Hydroxy Levamisole (M1) [periplasm] | several | - | - | -
4-Hydroxymethamphetamine Glucuronide diffusion extracellular to periplasm | 4-Hydroxymethamphetamine Glucuronide [extracellular space] <=> 4-Hydroxymethamphetamine Glucuronide [periplasm] | several | - | - | -
Glucuronate transport in via proton symport 4-Hydroxymethamphetamine Glucuronide, periplasmatic | 4-Hydroxymethamphetamine Glucuronide [periplasm] + proton [periplasm] => 4-Hydroxymethamphetamine Glucuronide [cytosol] + proton [cytosol] | several | - | - | -
beta-glucuronidase reaction product export 4-Hydroxymethamphetamine, periplasmatic | 4-Hydroxymethamphetamine [cytosol] => 4-Hydroxymethamphetamine [periplasm] | several | - | - | -
4-Hydroxymethamphetamine diffusion extracellular to periplasm | 4-Hydroxymethamphetamine [extracellular space] <=> 4-Hydroxymethamphetamine [periplasm] | several | - | - | -
4-Hydroxypropranolol Glucuronide diffusion extracellular to periplasm | 4-Hydroxypropranolol Glucuronide [extracellular space] <=> 4-Hydroxypropranolol Glucuronide [periplasm] | several | - | - | -
Glucuronate transport in via proton symport 4-Hydroxypropranolol Glucuronide, periplasmatic | 4-Hydroxypropranolol Glucuronide [periplasm] + proton [periplasm] => 4-Hydroxypropranolol Glucuronide [cytosol] + proton [cytosol] | several | - | - | -
beta-glucuronidase reaction product export 4-Hydroxypropanolol, periplasmatic | 4-Hydroxypropanolol [cytosol] => 4-Hydroxypropanolol [periplasm] | several | - | - | -
4-Hydroxypropanolol diffusion extracellular to periplasm | 4-Hydroxypropanolol [extracellular space] <=> 4-Hydroxypropanolol [periplasm] | several | - | - | -
4-Hydroxy Triazolam Glucuronide diffusion extracellular to periplasm | 4-Hydroxy Triazolam Glucuronide [extracellular space] <=> 4-Hydroxy Triazolam Glucuronide [periplasm] | several | - | - | -
Glucuronate transport in via proton symport 4-Hydroxy Triazolam Glucuronide, periplasmatic | 4-Hydroxy Triazolam Glucuronide [periplasm] + proton [periplasm] => 4-Hydroxy Triazolam Glucuronide [cytosol] + proton [cytosol] | several | - | - | -
beta-glucuronidase reaction product export 4-Hydroxytriazolam, periplasmatic | 4-Hydroxytriazolam [cytosol] => 4-Hydroxytriazolam [periplasm] | several | - | - | -
4-Hydroxytriazolam diffusion extracellular to periplasm | 4-Hydroxytriazolam [extracellular space] <=> 4-Hydroxytriazolam [periplasm] | several | - | - | -
4-Hydroxyvoriconazole Glucuronide diffusion extracellular to periplasm | 4-Hydroxyvoriconazole Glucuronide [extracellular space] <=> 4-Hydroxyvoriconazole Glucuronide [periplasm] | several | - | - | -
Glucuronate transport in via proton symport 4-Hydroxyvoriconazole Glucuronide, periplasmatic | 4-Hydroxyvoriconazole Glucuronide [periplasm] + proton [periplasm] => 4-Hydroxyvoriconazole Glucuronide [cytosol] + proton [cytosol] | several | - | - | -
beta-glucuronidase reaction product export 4-Hydroxyvoriconazole, periplasmatic | 4-Hydroxyvoriconazole [cytosol] => 4-Hydroxyvoriconazole [periplasm] | several | - | - | -
4-Hydroxyvoriconazole diffusion extracellular to periplasm | 4-Hydroxyvoriconazole [extracellular space] <=> 4-Hydroxyvoriconazole [periplasm] | several | - | - | -
5-aminosalicylic acid (Mesalamine) diffusion extracellular to periplasm | 5-Aminosalicylic Acid (Mesalamine) [extracellular space] <=> 5-Aminosalicylic Acid (Mesalamine) [periplasm] | several | - | - | -
5-aminosalicylic acid permease, periplasmatic | 5-Aminosalicylic Acid (Mesalamine) [periplasm] <=> 5-Aminosalicylic Acid (Mesalamine) [cytosol] | several | - | - | -
5-Fluorouracil diffusion extracellular to periplasm | 5-Fluorouracil [extracellular space] <=> 5-Fluorouracil [periplasm] | several | - | - | -
5-Fluorouracil transport via Faciliated Diffusion, periplasmatic | 5-Fluorouracil [periplasm] <=> 5-Fluorouracil [cytosol] | several | - | - | -
5-Methyltetrahydrofolate diffusion extracellular to periplasm | 5-Methyltetrahydrofolate [extracellular space] <=> 5-Methyltetrahydrofolate [periplasm] | several | - | - | -
5-hydroxy-fluvastatin-glucuronide diffusion extracellular to periplasm | 5-hydroxy-fluvastatin-glucuronide [extracellular space] <=> 5-hydroxy-fluvastatin-glucuronide [periplasm] | several | - | - | -
Glucuronate transport in via proton symport 5-hydroxy-fluvastatin-glucuronide, periplasmatic | 5-hydroxy-fluvastatin-glucuronide [periplasm] + proton [periplasm] => 5-hydroxy-fluvastatin-glucuronide [cytosol] + proton [cytosol] | several | - | - | -
beta-glucuronidase reaction product export 5-hydroxy-fluvastatin, periplasmatic | 5-hydroxy-fluvastatin [cytosol] => 5-hydroxy-fluvastatin [periplasm] | several | - | - | -
5-hydroxy-fluvastatin diffusion extracellular to periplasm | 5-hydroxy-fluvastatin [extracellular space] <=> 5-hydroxy-fluvastatin [periplasm] | several | - | - | -
5-Hydroxy-Sulfapyridine-O-Glucuronide diffusion extracellular to periplasm | 5-Hydroxy-Sulfapyridine-O-Glucuronide [extracellular space] <=> 5-Hydroxy-Sulfapyridine-O-Glucuronide [periplasm] | several | - | - | -
Glucuronate transport in via proton symport 5-Hydroxy-Sulfapyridine-O-Glucuronide, periplasmatic | 5-Hydroxy-Sulfapyridine-O-Glucuronide [periplasm] + proton [periplasm] => 5-Hydroxy-Sulfapyridine-O-Glucuronide [cytosol] + proton [cytosol] | several | - | - | -
beta-glucuronidase reaction product export 5-Hydroxy-Sulfapyridine, periplasmatic | 5-Hydroxy-Sulfapyridine [cytosol] => 5-Hydroxy-Sulfapyridine [periplasm] | several | - | - | -
5-Hydroxy-Sulfapyridine diffusion extracellular to periplasm | 5-Hydroxy-Sulfapyridine [extracellular space] <=> 5-Hydroxy-Sulfapyridine [periplasm] | several | - | - | -
6-beta-OH-gliclazide-glucuronide diffusion extracellular to periplasm | 6-beta-OH-gliclazide-glucuronide [extracellular space] <=> 6-beta-OH-gliclazide-glucuronide [periplasm] | several | - | - | -
Glucuronate transport in via proton symport 6-beta-OH-gliclazide-glucuronide, periplasmatic | 6-beta-OH-gliclazide-glucuronide [periplasm] + proton [periplasm] => 6-beta-OH-gliclazide-glucuronide [cytosol] + proton [cytosol] | several | - | - | -
beta-glucuronidase reaction product export 6-beta-OH-gliclazide, periplasmatic | 6-beta-OH-gliclazide [cytosol] => 6-beta-OH-gliclazide [periplasm] | several | - | - | -
6-beta-OH-gliclazide diffusion extracellular to periplasm | 6-beta-OH-gliclazide [extracellular space] <=> 6-beta-OH-gliclazide [periplasm] | several | - | - | -
6-hydroxy-fluvastatin-glucuronide diffusion extracellular to periplasm | 6-hydroxy-fluvastatin-glucuronide [extracellular space] <=> 6-hydroxy-fluvastatin-glucuronide [periplasm] | several | - | - | -
Glucuronate transport in via proton symport 6-hydroxy-fluvastatin-glucuronide, periplasmatic | 6-hydroxy-fluvastatin-glucuronide [periplasm] + proton [periplasm] => 6-hydroxy-fluvastatin-glucuronide [cytosol] + proton [cytosol] | several | - | - | -
beta-glucuronidase reaction product export 6-hydroxy-fluvastatin, periplasmatic | 6-hydroxy-fluvastatin [cytosol] => 6-hydroxy-fluvastatin [periplasm] | several | - | - | -
6-hydroxy-fluvastatin diffusion extracellular to periplasm | 6-hydroxy-fluvastatin [extracellular space] <=> 6-hydroxy-fluvastatin [periplasm] | several | - | - | -
7-beta-OH-gliclazide-glucuronide diffusion extracellular to periplasm | 7-beta-OH-gliclazide-glucuronide [extracellular space] <=> 7-beta-OH-gliclazide-glucuronide [periplasm] | several | - | - | -
Glucuronate transport in via proton symport (in),7-beta-OH-gliclazide-glucuronide, periplasmatic | 7-beta-OH-gliclazide-glucuronide [periplasm] + proton [periplasm] => 7-beta-OH-gliclazide-glucuronide [cytosol] + proton [cytosol] | several | - | - | -
beta-glucuronidase reaction product export,7-beta-OH-gliclazide, periplasmatic | 7-beta-OH-gliclazide [cytosol] => 7-beta-OH-gliclazide [periplasm] | several | - | - | -
7-beta-OH-gliclazide diffusion extracellular to periplasm | 7-beta-OH-gliclazide [extracellular space] <=> 7-beta-OH-gliclazide [periplasm] | several | - | - | -
7-Dehydrochenodeoxycholate diffusion extracellular to periplasm | 7-Dehydrochenodeoxycholate [extracellular space] <=> 7-Dehydrochenodeoxycholate [periplasm] | several | - | - | -
3alpha,12alpha-Dihydroxy-7-oxo-5beta-cholanate diffusion extracellular to periplasm | 3alpha,12alpha-Dihydroxy-7-oxo-5beta-cholanate [extracellular space] <=> 3alpha,12alpha-Dihydroxy-7-oxo-5beta-cholanate [periplasm] | several | - | - | -
Bile acid transport, 7-Dehydrocholate, periplasmatic | 3alpha,12alpha-Dihydroxy-7-oxo-5beta-cholanate [periplasm] + proton [periplasm] <=> 3alpha,12alpha-Dihydroxy-7-oxo-5beta-cholanate [cytosol] + proton [cytosol] | several | - | - | -
7-hydroxy-Efavirenz Glucuronide diffusion extracellular to periplasm | 7-hydroxy-Efavirenz Glucuronide [extracellular space] <=> 7-hydroxy-Efavirenz Glucuronide [periplasm] | several | - | - | -
Glucuronate transport in via proton symport 7-hydroxy-Efavirenz Glucuronide, periplasmatic | 7-hydroxy-Efavirenz Glucuronide [periplasm] + proton [periplasm] => 7-hydroxy-Efavirenz Glucuronide [cytosol] + proton [cytosol] | several | - | - | -
beta-glucuronidase reaction product export 7-hydroxy-Efavirenz, periplasmatic | 7-hydroxy-Efavirenz [cytosol] => 7-hydroxy-Efavirenz [periplasm] | several | - | - | -
7-hydroxy-Efavirenz diffusion extracellular to periplasm | 7-hydroxy-Efavirenz [extracellular space] <=> 7-hydroxy-Efavirenz [periplasm] | several | - | - | -
8,14-Dihydroxyefavirenz Glucuronide diffusion extracellular to periplasm | 8,14-Dihydroxyefavirenz Glucuronide [extracellular space] <=> 8,14-Dihydroxyefavirenz Glucuronide [periplasm] | several | - | - | -
Glucuronate transport in via proton symport 8 14-Dihydroxyefavirenz Glucuronide, periplasmatic | 8,14-Dihydroxyefavirenz Glucuronide [periplasm] + proton [periplasm] => 8,14-Dihydroxyefavirenz Glucuronide [cytosol] + proton [cytosol] | several | - | - | -
beta-glucuronidase reaction product export 8 14-Dihydroxyefavirenz, periplasmatic | 8,14-Dihydroxyefavirenz [cytosol] => 8,14-Dihydroxyefavirenz [periplasm] | several | - | - | -
8,14-Dihydroxyefavirenz diffusion extracellular to periplasm | 8,14-Dihydroxyefavirenz [extracellular space] <=> 8,14-Dihydroxyefavirenz [periplasm] | several | - | - | -
8-hydroxy-Efavirenz Glucuronide diffusion extracellular to periplasm | 8-hydroxy-Efavirenz Glucuronide [extracellular space] <=> 8-hydroxy-Efavirenz Glucuronide [periplasm] | several | - | - | -
Glucuronate transport in via proton symport 8-hydroxy-Efavirenz Glucuronide, periplasmatic | 8-hydroxy-Efavirenz Glucuronide [periplasm] + proton [periplasm] => 8-hydroxy-Efavirenz Glucuronide [cytosol] + proton [cytosol] | several | - | - | -
beta-glucuronidase reaction product export 8-hydroxy-Efavirenz, periplasmatic | 8-hydroxy-Efavirenz [cytosol] => 8-hydroxy-Efavirenz [periplasm] | several | - | - | -
8-hydroxy-Efavirenz diffusion extracellular to periplasm | 8-hydroxy-Efavirenz [extracellular space] <=> 8-hydroxy-Efavirenz [periplasm] | several | - | - | -
N-Acetyl-5-Aminosalicylic Acid permease, periplasmatic | N-Acetyl-5-Aminosalicylic Acid [cytosol] <=> N-Acetyl-5-Aminosalicylic Acid [periplasm] | several | - | - | -
N-Acetyl-5-Aminosalicylic Acid diffusion extracellular to periplasm | N-Acetyl-5-Aminosalicylic Acid [extracellular space] <=> N-Acetyl-5-Aminosalicylic Acid [periplasm] | several | - | - | -
acetoacetate diffusion extracellular to periplasm | Acetoacetate [extracellular space] <=> Acetoacetate [periplasm] | several | - | - | -
Acetoacetate Transport via Proton Symport, periplasmatic | Acetoacetate [periplasm] + proton [periplasm] <=> Acetoacetate [cytosol] + proton [cytosol] | several | - | - | -
acetaldehyde diffusion extracellular to periplasm | Acetaldehyde [extracellular space] <=> Acetaldehyde [periplasm] | several | - | - | -
Acetaldehyde Reversible Transport, periplasmatic | Acetaldehyde [periplasm] <=> Acetaldehyde [cytosol] | several | - | - | -
N-acetyl-D-glucosamine diffusion extracellular to periplasm | N-acetyl-D-glucosamine [extracellular space] <=> N-acetyl-D-glucosamine [periplasm] | several | - | - | -
N-Acetyl-D-glucosamine transport via PEP:Pyr PTS, periplasmatic | N-acetyl-D-glucosamine [periplasm] + Phosphoenolpyruvate [cytosol] => N-acetyl-D-glucosamine 6-phosphate(2-) [cytosol] + Pyruvate [cytosol] | several | - | - | -
N-Acetylisoniazid permease, periplasmatic | N-Acetylisoniazid [cytosol] <=> N-Acetylisoniazid [periplasm] | several | - | - | -
N-Acetylisoniazid diffusion extracellular to periplasm | N-Acetylisoniazid [extracellular space] <=> N-Acetylisoniazid [periplasm] | several | - | - | -
Acetaminophen glucuronide diffusion extracellular to periplasm | Acetaminophen glucuronide [extracellular space] <=> Acetaminophen glucuronide [periplasm] | several | - | - | -
Glucuronate transport in via proton symport Acetaminophen glucuronide, periplasmatic | Acetaminophen glucuronide [periplasm] + proton [periplasm] => Acetaminophen glucuronide [cytosol] + proton [cytosol] | several | - | - | -
Acetaminophen Glucuronide diffusion extracellular to periplasm | Acetaminophen Glucuronide [extracellular space] <=> Acetaminophen Glucuronide [periplasm] | several | - | - | -
Glucuronate transport in via proton symport Acetaminophen Glucuronide, periplasmatic | Acetaminophen Glucuronide [periplasm] + proton [periplasm] => Acetaminophen Glucuronide [cytosol] + proton [cytosol] | several | - | - | -
beta-glucuronidase reaction product export Acetaminophen, periplasmatic | acetaminophen/ paracetamol [cytosol] => acetaminophen/ paracetamol [periplasm] | several | - | - | -
acetaminophen/ paracetamol diffusion extracellular to periplasm | acetaminophen/ paracetamol [extracellular space] <=> acetaminophen/ paracetamol [periplasm] | several | - | - | -
Acetyl 4-Aminobenzoylglycine Glucuronide diffusion extracellular to periplasm | Acetyl 4-Aminobenzoylglycine Glucuronide [extracellular space] <=> Acetyl 4-Aminobenzoylglycine Glucuronide [periplasm] | several | - | - | -
Glucuronate transport in via proton symport Acetyl 4-Aminobenzoylglycine Glucuronide, periplasmatic | Acetyl 4-Aminobenzoylglycine Glucuronide [periplasm] + proton [periplasm] => Acetyl 4-Aminobenzoylglycine Glucuronide [cytosol] + proton [cytosol] | several | - | - | -
beta-glucuronidase reaction product export Acetyl 4-Aminobenzoylglycine, periplasmatic | Acetyl 4-Aminobenzoylglycine [cytosol] => Acetyl 4-Aminobenzoylglycine [periplasm] | several | - | - | -
Acetyl 4-Aminobenzoylglycine diffusion extracellular to periplasm | Acetyl 4-Aminobenzoylglycine [extracellular space] <=> Acetyl 4-Aminobenzoylglycine [periplasm] | several | - | - | -
acetate diffusion extracellular to periplasm | Acetate [extracellular space] <=> Acetate [periplasm] | several | - | - | -
acetate transporter, periplasmatic | Acetate [periplasm] <=> Acetate [cytosol] | several | - | - | -
Adenosine diffusion extracellular to periplasm | Adenosine [extracellular space] <=> Adenosine [periplasm] | several | - | - | -
Adenosine Transport Cnt3, periplasmatic | Adenosine [periplasm] + proton [periplasm] <=> Adenosine [cytosol] + proton [cytosol] | several | - | - | -
Adenosylcobalamin diffusion extracellular to periplasm | Adenosylcobalamin [extracellular space] <=> Adenosylcobalamin [periplasm] | several | - | - | -
Adenosylcobalamin transport via ABC system, periplasmatic | Adenosylcobalamin [periplasm] + ATP [cytosol] + Water [cytosol] => Adenosylcobalamin [cytosol] + ADP [cytosol] + proton [cytosol] + hydrogenphosphate [cytosol] | several | - | - | -
Release of B12 by SIMPle Diffusion, periplasmatic | Adenosylcobalamin [cytosol] => Adenosylcobalamin [periplasm] | several | - | - | -
L-alanyl-L-aspartate diffusion extracellular to periplasm | L-alanyl-L-aspartate [extracellular space] <=> L-alanyl-L-aspartate [periplasm] | several | - | - | -
L-alanyl-L-aspartate transport via ABC system, periplasmatic | L-alanyl-L-aspartate [periplasm] + ATP [cytosol] + Water [cytosol] => ADP [cytosol] + L-alanyl-L-aspartate [cytosol] + proton [cytosol] + hydrogenphosphate [cytosol] | several | - | - | -
L-alanyl-L-glutamine diffusion extracellular to periplasm | L-alanyl-L-glutamine [extracellular space] <=> L-alanyl-L-glutamine [periplasm] | several | - | - | -
L-alanyl-L-glutamine transport via ABC system, periplasmatic | L-alanyl-L-glutamine [periplasm] + ATP [cytosol] + Water [cytosol] => ADP [cytosol] + L-alanyl-L-glutamine [cytosol] + proton [cytosol] + hydrogenphosphate [cytosol] | several | - | - | -
L-alanyl-L-glutamate diffusion extracellular to periplasm | L-alanyl-L-glutamate [extracellular space] <=> L-alanyl-L-glutamate [periplasm] | several | - | - | -

Subsystem: Transport, periplasmatic